Path2Models BMID000000140600: Ascorbate and aldarate metabolism
Organism: Hydrogenobaculum sp. (strain Y04AAS1)
1 reaction and 2 genes.
The model assigns no subsystems; reactions are grouped by the KEGG pathway of their KEGG reaction, so a group may be only a fragment of its pathway. Arrows are two-way because the pipeline did not curate directions.

1. UDP-glucose:NAD+ 6-oxidoreductase, EC 1.1.1.22
   H2O + UDP-D-glucose(2-) + 2 NAD(+) <=> 3 H(+) + 2 NADH(2-) + UDP-alpha-D-glucuronate(3-)  (intracellular)
   Genes: HY04AAS1_0500 or MetaCyc_GH30_517_MONOMER

Genes: HY04AAS1_0500, MetaCyc_GH30_517_MONOMER